A KEGG organism pathway
Organism: Granulibacter bethesdensis CGDNIH2 (Prokaryotes > Bacteria > Alphaproteobacteria > Granulibacter)
Genes are placed on KEGG's reference pathway by orthology. The organism may not use every step.
Only part of this genome's gene assignments is listed here.

Reactions
  Malonyl-CoA + Acyl-carrier protein => Malonyl-[acyl-carrier protein]. Malonyl-CoA + Acyl-carrier protein <=> CoA + Malonyl-[acyl-carrier protein] (R01626, EC 2.3.1.39). Catalysed by [acyl-carrier-protein] S-malonyltransferase: GbCGDNIH2_2212.
  Apo-[acyl-carrier protein] => Acyl-carrier protein. CoA + Apo-[acyl-carrier protein] <=> Adenosine 3',5'-bisphosphate + Acyl-carrier protein (R01625, EC 2.7.8.7). Catalysed by holo-[acyl-carrier protein] synthase: GbCGDNIH2_0990.

This pathway is Mycolic acid biosynthesis - Granulibacter bethesdensis CGDNIH2.
KEGG pathway gbh00074
Class: Metabolism > Lipid metabolism
